One subsystem of Path2Models BMID000000141293, a genome-scale metabolic model of Ureaplasma parvum serovar 3 (strain ATCC 700970): 8 reactions and 7 genes.
The model assigns no subsystems; reactions are grouped by the KEGG pathway of their KEGG reaction, so a group may be only a fragment of its pathway. Arrows are two-way because the pipeline did not curate directions.

1. D-fructose-1,6-bisphosphate D-glyceraldehyde-3-phosphate-lyase (glycerone-phosphate-forming), EC 4.1.2.13
   D-fructofuranose 1,6-bisphosphate(4-) ⇌ D-glyceraldehyde 3-phosphate + glycerone phosphate  (intracellular)
   Genes: UU596

2. 2-Phospho-D-glycerate 2,3-phosphomutase, EC 5.4.2.1, 5.4.2.4
   3-phospho-D-glycerate ⇌ 2-phospho-D-glycerate  (intracellular)
   Genes: UU182

3. 2-phospho-D-glycerate hydro-lyase (phosphoenolpyruvate-forming), EC 4.2.1.11
   H2O + phosphoenolpyruvate ⇌ 2-phospho-D-glycerate  (intracellular)
   Genes: UU184

4. ATP:D-fructose-6-phosphate 1-phosphotransferase, EC 2.7.1.11
   H(+) + D-fructofuranose 1,6-bisphosphate(4-) + ADP ⇌ ATP + beta-D-fructofuranose 6-phosphate(2-)  (intracellular)
   Genes: UU185

5. D-Fructose-1,6-bisphosphate 1-phosphohydrolase, EC 3.1.3.11
   H2O + D-fructofuranose 1,6-bisphosphate(4-) ⇌ beta-D-fructofuranose 6-phosphate(2-) + phosphate  (intracellular)
   Genes: UU185

6. acetyl-CoA:phosphate acetyltransferase, EC 2.3.1.8
   CoA + acetyl phosphate(2-) ⇌ acetyl-CoA(4-) + phosphate  (intracellular)
   Genes: UU066

7. ATP:acetate phosphotransferase, EC 2.7.2.1, 2.7.2.15
   acetyl phosphate(2-) + ADP ⇌ acetate + ATP  (intracellular)
   Genes: UU484

8. ATP:pyruvate,water phosphotransferase, EC 2.7.9.2
   H2O + pyruvate + ATP ⇌ 2 H(+) + AMP + phosphoenolpyruvate + phosphate  (intracellular)
   Genes: UU186

Subsystem: Methane metabolism